One subsystem of AGORA 1.03 Clostridium celatum DSM 1785, a genome-scale metabolic model of Clostridium celatum DSM 1785: 3 reactions and 3 genes.

1. Dimethylallyltranstransferase, EC 2.5.1.1
   Dimethylallyl diphosphate + Isopentenyl diphosphate => Geranyl diphosphate + Diphosphate  (cytosol)
   Genes: g.32222.CDS.1145

2. Geranyltranstransferase, EC 2.5.1.10
   Geranyl diphosphate + Isopentenyl diphosphate => Farnesyl diphosphate + Diphosphate  (cytosol)
   Genes: g.32222.CDS.1145

3. Farnesyltranstransferase, EC 2.5.1.29
   Farnesyl diphosphate + Isopentenyl diphosphate => 2-trans,6-trans,10-trans-geranylgeranyl diphosphate(3-) + Diphosphate  (cytosol)
   Genes: ((g.32222.CDS.2841)) or ((g.32222.CDS.2877))

Genes: g.32222.CDS.1145, g.32222.CDS.2841, g.32222.CDS.2877

Subsystem: Cholesterol metabolism